filtered-Reactions.tbl (DriesClose/Validation-PaRMMoSaHN): alkane oxidation
Organism: an organism or community that the file does not name
24 reactions and 2 genes.

1. 2,5-dioxopentanoate:NADP+ 5-oxidoreductase, EC 1.2.1.3, 1.1.1.70
   H2O + NADP + 2,5-Dioxopentanoate <-> 2 H+ + 2-Oxoglutarate + NADPH  (cytosol)
   Genes: KMAKEL_18435 or KMAKEL_18440
   KEGG R00264; MetaNetX MNXR106443

2. Acetaldehyde:NAD+ oxidoreductase, EC 1.2.1.3, 1.1.1.70
   H2O + NAD + Acetaldehyde -> 2 H+ + NADH + Acetate  (cytosol)
   Genes: KMAKEL_18435 or KMAKEL_18440
   KEGG R00710; MetaNetX MNXR95749

3. 3-aminopropanal:NAD+ oxidoreductase, EC 1.2.1.3, 1.1.1.70
   2 H+ + NADH + beta-Alanine <-> H2O + NAD + 3-Aminopropanal  (cytosol)
   Genes: KMAKEL_18435 or KMAKEL_18440
   KEGG R00904; MetaNetX MNXR95748

4. D-Glyceraldehyde:NAD+ oxidoreductase, EC 1.2.1.3, 1.1.1.70
   H2O + NAD + D-Glyceraldehyde -> 2 H+ + NADH + Glycerate  (cytosol)
   Genes: KMAKEL_18435 or KMAKEL_18440
   KEGG R01752; MetaNetX MNXR100310

5. 4-Aminobutyraldehyde:NAD+ oxidoreductase, EC 1.2.1.3, 1.1.1.70
   H2O + NADP + 4-Aminobutanal -> 2 H+ + NADPH + GABA  (cytosol)
   Genes: KMAKEL_18435 or KMAKEL_18440
   KEGG R01986; MetaNetX MNXR94991

6. 4-aminobutanal:NAD+ 1-oxidoreductase, EC 1.2.1.3, 1.1.1.70
   H2O + NAD + 4-Aminobutanal -> 2 H+ + NADH + GABA  (cytosol)
   Genes: KMAKEL_18435 or KMAKEL_18440
   KEGG R02549; MetaNetX MNXR95191

7. Indole-3-acetaldehyde:NAD+ oxidoreductase, EC 1.2.1.3, 1.1.1.70
   H2O + NAD + Indoleacetaldehyde <-> 2 H+ + NADH + Indoleacetate  (cytosol)
   Genes: KMAKEL_18435 or KMAKEL_18440
   KEGG R02678; MetaNetX MNXR95744

8. 2-Propyn-1-al:NAD+ oxidoreductase, EC 1.2.1.3, 1.1.1.70
   H2O + NAD + 2-Propyn-1-al <-> 2 H+ + NADH + Propynoate  (cytosol)
   Genes: KMAKEL_18435 or KMAKEL_18440
   KEGG R02940; MetaNetX MNXR107839

9. D-Glucuronolactone:NAD+ oxidoreductase, EC 1.2.1.3, 1.1.1.70
   2 H2O + NAD + Glucurone -> 3 H+ + NADH + D-Glucarate  (cytosol)
   Genes: KMAKEL_18435 or KMAKEL_18440
   KEGG R02957; MetaNetX MNXR95753

10. 4-Trimethylammoniobutanal:NAD+ 1-oxidoreductase, EC 1.2.1.3, 1.1.1.70
   H2O + NAD + 4-Trimethylammoniobutanal <-> 2 H+ + NADH + gamma-butyrobetaine  (cytosol)
   Genes: KMAKEL_18435 or KMAKEL_18440
   KEGG R03283; MetaNetX MNXR108074

11. 3,4-Dihydroxyphenylacetaldehyde:NAD+ oxidoreductase, EC 1.2.1.3, 1.1.1.70
   H2O + NAD + Protocatechuatealdehyde <-> 2 H+ + NADH + Homoprotocatechuate  (cytosol)
   Genes: KMAKEL_18435 or KMAKEL_18440
   KEGG R03300; MetaNetX MNXR94831

12. (S)-Methylmalonate semialdehyde:NAD+ oxidoreductase, EC 1.2.1.3, 1.1.1.70
   H2O + NAD + 3-Oxo-2-methylpropanoate <-> 2 H+ + NADH + Methylmalonate  (cytosol)
   Genes: KMAKEL_18435 or KMAKEL_18440

13. Imidazole acetaldehyde:NAD+ oxidoreductase, EC 1.2.1.3, 1.1.1.70
   H2O + NAD + Imidazole acetaldehyde <-> 2 H+ + NADH + 4-Imidazoleacetate  (cytosol)
   Genes: KMAKEL_18435 or KMAKEL_18440
   KEGG R04065; MetaNetX MNXR95745

14. 3alpha,7alpha-Dihydroxy-5beta-cholestan-26-al:NAD+ oxidoreductase, EC 1.2.1.3, 1.1.1.70
   H2O + NAD + 3alpha,7alpha-Dihydroxy-5beta-cholestan-26-al <-> 2 H+ + NADH + 3alpha,7alpha-Dihydroxy-5beta-cholestanate  (cytosol)
   Genes: KMAKEL_18435 or KMAKEL_18440
   KEGG R04506; MetaNetX MNXR108934

15. 3,4-Dihydroxymandelaldehyde:NAD+ oxidoreductase, EC 1.2.1.3, 1.1.1.70
   H2O + NAD + 3,4-Dihydroxymandelaldehyde <-> 2 H+ + NADH + Dihydroxymandelic acid  (cytosol)
   Genes: KMAKEL_18435 or KMAKEL_18440
   KEGG R04882; MetaNetX MNXR109188

16. 3-Methoxy-4-hydroxyphenylglycolaldehyde:NAD+ oxidoreductase, EC 1.2.1.3, 1.1.1.70
   H2O + NAD + 3-Methoxy-4-hydroxyphenylglycolaldehyde <-> 2 H+ + NADH + Vanillylmandelic acid  (cytosol)
   Genes: KMAKEL_18435 or KMAKEL_18440
   KEGG R04891; MetaNetX MNXR109196

17. 5-Hydroxyindoleacetaldehyde:NAD+ oxidoreductase, EC 1.2.1.3, 1.1.1.70
   H2O + NAD + 5-Hydroxyindoleacetaldehyde <-> 2 H+ + NADH + 5-Hydroxyindoleacetate  (cytosol)
   Genes: KMAKEL_18435 or KMAKEL_18440
   KEGG R04903; MetaNetX MNXR109205

18. N4-Acetylaminobutanal:NAD+ oxidoreductase, EC 1.2.1.3, 1.1.1.70
   H2O + NAD + N4-Acetylaminobutanal <-> 2 H+ + NADH + 4-Acetamidobutanoate  (cytosol)
   Genes: KMAKEL_18435 or KMAKEL_18440
   KEGG R05050; MetaNetX MNXR101805

19. Chloroacetaldehyde:NAD+ oxidoreductase, EC 1.2.1.3, 1.1.1.70
   H2O + NAD + 2-Chloroethanal <-> 2 H+ + NADH + Chloroacetic acid  (cytosol)
   Genes: KMAKEL_18435 or KMAKEL_18440
   KEGG R05286; MetaNetX MNXR109457

20. Aldehyde:NAD+ oxidoreductase, EC 1.2.1.3, 1.1.1.70
   H2O + NAD + Perillaldehyde <-> 2 H+ + NADH + Perillic acid  (cytosol)
   Genes: KMAKEL_18435 or KMAKEL_18440
   KEGG R06366; MetaNetX MNXR110183

21. 1-octanal dehydrogenase (NAD+), EC 1.2.1.3, 1.1.1.70
   H2O + NAD + octanal <-> 2 H+ + NADH + octanoate  (cytosol)
   Genes: KMAKEL_18435 or KMAKEL_18440
   MetaNetX MNXR95760

22. aldehyde dehydrogenase, putative / antiquitin, putative, EC 1.2.1.3, 1.1.1.70
   H2O + NADP + Acetaldehyde -> 2 H+ + NADPH + Acetate  (cytosol)
   Genes: KMAKEL_18435 or KMAKEL_18440

23. 3-Butyn-1-al:NAD+ oxidoreductase, EC 1.2.1.3, 1.1.1.70
   H2O + NAD + 3-Butyn-1-al <-> 2 H+ + NADH + 3-Butynoate  (cytosol)
   Genes: KMAKEL_18435 or KMAKEL_18440

24. ALDEHYDE DEHYDROGENASE, EC 1.2.1.3, 1.1.1.70
   H2O + NAD + 2-Oxopropanal -> Pyruvate + 2 H+ + NADH  (cytosol)
   Genes: KMAKEL_18435 or KMAKEL_18440

Genes: KMAKEL_18435, KMAKEL_18440